Path2Models BMID000000140645: Taurine and hypotaurine metabolism
Organism: Bacillus pumilus (strain SAFR-032)
5 reactions and 12 genes.
The model assigns no subsystems; reactions are grouped by the KEGG pathway of their KEGG reaction, so a group may be only a fragment of its pathway. Arrows are two-way because the pipeline did not curate directions.

1. L-Alanine:NAD+ oxidoreductase (deaminating), EC 1.4.1.1
   H2O + L-alanine zwitterion + NAD(+) <=> H(+) + NADH(2-) + NH4(+) + pyruvate  (intracellular)
   Genes: ald [BPUM_2862] or MetaCyc_GH6N_2943_MONOMER

2. L-glutamate:NAD+ oxidoreductase (deaminating), EC 1.4.1.2, 1.4.1.3, 1.4.1.4
   H2O + NAD(+) + L-glutamate <=> H(+) + NADH(2-) + NH4(+) + 2-oxoglutarate  (intracellular)
   Genes: BPUM_RS10175 [BPUM_2029] or gdhA [BPUM_3511] or gltD [BPUM_1813] or gltB [BPUM_1814] or MetaCyc_GH6N_2086_MONOMER

3. acetyl-CoA:phosphate acetyltransferase, EC 2.3.1.8
   CoA + acetyl phosphate(2-) <=> acetyl-CoA(4-) + phosphate  (intracellular)
   Genes: pta [BPUM_3415] or MetaCyc_GH6N_3497_MONOMER

4. (5-L-glutamyl)-peptide:taurine 5-glutamyltransferase, EC 2.3.2.2
   taurine + (5-L-Glutamyl)-peptide <=> a peptide + 5-Glutamyl-taurine  (intracellular)
   Genes: ggt [BPUM_1164]

5. ATP:acetate phosphotransferase, EC 2.7.2.1, 2.7.2.15
   acetyl phosphate(2-) + ADP <=> acetate + ATP  (intracellular)
   Genes: BPUM_RS12830 [BPUM_2579] or MetaCyc_GH6N_2637_MONOMER